One subsystem of KBase model GCF_000146165.2, a genome-scale metabolic model of Shewanella oneidensis MR-1: 104 reactions and 18 genes.
The model file names no subsystems; reactions are grouped by the subsystem or pathway that their identifiers have in BiGG, VMH, KEGG or MetaCyc, so a group may be only a fragment of its pathway.

- H2O + 1-Acyl-sn-glycero-3-phosphoethanolamine hexadec-9-enoyl <=> H+ + Glycerophosphoethanolamine + hexadecenoate in the cytosol. Lysophospholipase L1 (2-acylglycerophosphoethanolamine, n-C16:1) (periplasm) (EC 3.1.1.5), encoded by SO_4733.
- H2O + 2-Acyl-sn-glycero-3-phosphoethanolamine dodecanoyl <=> H+ + Glycerophosphoethanolamine + ddca in the cytosol. Lysophospholipase L2 (2-acylglycerophosphoethanolamine, n-C12:0) (EC 3.1.1.5), encoded by SO_4733.
- H2O + L-2-Lysophosphatidylethanolamine <=> H+ + Glycerophosphoethanolamine + octadecenoate in the cytosol. Lysophospholipase L1 (2-acylglycerophosphoethanolamine, n-C18:1) (periplasm) (EC 3.1.1.5), encoded by SO_4733.
- H2O + 2-Acyl-sn-glycero-3-phosphoethanolamine (n-C16:0) <=> H+ + Palmitate + Glycerophosphoethanolamine in the cytosol. Lysophospholipase L2 (2-acylglycerophosphoethanolamine, n-C16:0) (EC 3.1.1.5), encoded by SO_4733.
- H2O + 1-hexadecanoyl-sn-glycerol 3-phosphate <=> 2 H+ + Glycerol-3-phosphate + Palmitate in the cytosol. Lysophospholipase L1 (2-acylglycerophosphotidate, n-C16:0) (periplasm) (EC 3.1.1.5), encoded by SO_4733.
- H2O + 2-dodecanoyl-sn-glycerol 3-phosphate <=> 2 H+ + Glycerol-3-phosphate + ddca in the cytosol. Lysophospholipase L2 (2-acylglycerophosphotidate, n-C12:0) (EC 3.1.1.5), encoded by SO_4733.
- H2O + 1-dodecanoyl-sn-glycerol 3-phosphate <=> H+ + Glycerol-3-phosphate + ddca in the cytosol. Lysophospholipase L1 (2-acylglycerophosphotidate, n-C12:0) (periplasm) (EC 3.1.1.5), encoded by SO_4733.
- H2O + 2-octadec-11-enoyl-sn-glycerol 3-phosphate <=> 2 H+ + Glycerol-3-phosphate + octadecenoate in the cytosol. Lysophospholipase L2 (2-acylglycerophosphotidate, n-C18:1) (EC 3.1.1.5), encoded by SO_4733.
- H2O + 1-octadec-11-enoyl-sn-glycerol 3-phosphate <=> 2 H+ + Glycerol-3-phosphate + octadecenoate in the cytosol. Lysophospholipase L1 (2-acylglycerophosphotidate, n-C18:1) (periplasm) (EC 3.1.1.5), encoded by SO_4733.
- NADP + Glycerol-3-phosphate <=> NADPH + H+ + Glycerone-phosphate in the cytosol. sn-Glycerol-3-phosphate:NADP+ 2-oxidoreductase (EC 1.1.1.94), encoded by SO_0053.
- NAD + Glycerol-3-phosphate <=> NADH + H+ + Glycerone-phosphate in the cytosol. sn-Glycerol-3-phosphate:NAD+ 2-oxidoreductase (EC 1.1.1.8, 1.1.1.94), encoded by SO_0053.
- FAD + H+ + Glycerol-3-phosphate <=> Glycerone-phosphate + FADH2 in the cytosol. sn-Glycerol-3-phosphate:(acceptor) 2-oxidoreductase (EC 1.1.5.3, 1.1.99.5), encoded by SO_0978.
- H+ + Glycerol-3-phosphate + Octadecanoyl-ACP => ACP + 1-octadecanoyl-sn-glycerol 3-phosphate in the cytosol. glycerol-3-phosphate acyltransferase (C18:0) (EC 2.3.1.15), encoded by SO_4602 or (SO_1290 and SO_2779).
- H2O + 1-octadecanoyl-sn-glycerol 3-phosphate <=> H+ + Glycerol-3-phosphate + ocdca in the cytosol. Lysophospholipase L1 (2-acylglycerophosphotidate, n-C18:0) (periplasm) (EC 3.1.1.5), encoded by SO_4733.
- Glycerol-3-phosphate + CDP-1,2-dihexadecanoylglycerol <=> CMP + Phosphatidylglycerophosphate dihexadecanoyl in the cytosol. Phosphatidylglycerol synthase (n-C16:0) (EC 2.7.8.5), encoded by SO_1862.
- H2O + Phosphatidylglycerophosphate dihexadecanoyl => Phosphate + H+ + Phosphatidylglycerol dihexadecanoyl in the cytosol. phosphatidylglycerol phosphate phosphatase (n-C16:0) (EC 3.1.3.27), encoded by SO_3463 or SO_4335.
- Glycerol-3-phosphate + CDP-1,2-dioctadec-11-enoylglycerol <=> CMP + Phosphatidylglycerophosphate dioctadec-11-enoyl in the cytosol. Phosphatidylglycerol synthase (n-C18:1) (EC 2.7.8.5), encoded by SO_1862.
- H2O + Phosphatidylglycerophosphate dioctadec-11-enoyl => Phosphate + H+ + Phosphatidylglycerol dioctadec-11-enoyl in the cytosol. phosphatidylglycerol phosphate phosphatase (n-C18:1) (EC 3.1.3.27), encoded by SO_3463 or SO_4335.
- H2O + 2-octadecanoyl-sn-glycerol 3-phosphate <=> 2 H+ + Glycerol-3-phosphate + ocdca in the cytosol. Lysophospholipase L2 (2-acylglycerophosphotidate, n-C18:0) (EC 3.1.1.5), encoded by SO_4733.
- H2O + 2-hexadec-9-enoyl-sn-glycerol 3-phosphate <=> 2 H+ + Glycerol-3-phosphate + hexadecenoate in the cytosol. Lysophospholipase L2 (2-acylglycerophosphotidate, n-C16:1) (EC 3.1.1.5), encoded by SO_4733.
- Glycerol-3-phosphate + Dodecanoyl-ACP => ACP + 1-dodecanoyl-sn-glycerol 3-phosphate in the cytosol. glycerol-3-phosphate acyltransferase (C12:0) (EC 2.3.1.15), encoded by SO_4602 or (SO_1290 and SO_2779).
- H+ + Dodecanoyl-ACP + 1-dodecanoyl-sn-glycerol 3-phosphate => ACP + 1,2-didodecanoyl-sn-glycerol 3-phosphate in the cytosol. 1-tetradecanoyl-sn-glycerol 3-phosphate O-acyltransferase (n-C12:0) (EC 2.3.1.51), encoded by SO_0567 and SO_0194 and SO_0347.
- CTP + 1,2-didodecanoyl-sn-glycerol 3-phosphate <=> PPi + H+ + CDP-1,2-didodecanoylglycerol in the cytosol. CDP-diacylglycerol synthetase (n-C12:0) (EC 2.7.7.41), encoded by SO_1634.
- L-Serine + CDP-1,2-didodecanoylglycerol => CMP + 2 H+ + phosphatidylserine didodecanoyl in the cytosol. Phosphatidylserine syntase (n-C12:0) (EC 2.7.8.8), encoded by SO_2390 and SO_3575.
- 2 H+ + phosphatidylserine didodecanoyl <=> CO2 + phosphatidylethanolamine didodecanoyl in the cytosol. Phosphatidylserine decarboxylase (n-C12:0) (EC 4.1.1.65), encoded by SO_0590.
- Glycerol-3-phosphate + CDP-1,2-didodecanoylglycerol <=> CMP + Phosphatidylglycerophosphate didodecanoyl in the cytosol. Phosphatidylglycerol synthase (n-C12:0) (EC 2.7.8.5), encoded by SO_1862.
- H2O + Phosphatidylglycerophosphate didodecanoyl => Phosphate + H+ + Phosphatidylglycerol didodecanoyl in the cytosol. phosphatidylglycerol phosphate phosphatase (n-C14:0) (EC 3.1.3.27), encoded by SO_3463 or SO_4335.
- ATP + 1,2-Diacyl-sn-glycerol didodecanoyl <=> ADP + 1,2-didodecanoyl-sn-glycerol 3-phosphate in the cytosol. diacylglycerol kinase (n-C12:0) (EC 2.7.1.107), encoded by SO_2203.
- Glycerol-3-phosphate + CDP-1,2-dioctadecanoylglycerol <=> CMP + Phosphatidylglycerophosphate dioctadecanoyl in the cytosol. Phosphatidylglycerol synthase (n-C18:0) (EC 2.7.8.5), encoded by SO_1862.
- H2O + Phosphatidylglycerophosphate dioctadecanoyl => Phosphate + H+ + Phosphatidylglycerol dioctadecanoyl in the cytosol. phosphatidylglycerol phosphate phosphatase (n-C18:0) (EC 3.1.3.27), encoded by SO_3463 or SO_4335.
- H2O + 2-hexadecanoyl-sn-glycerol 3-phosphate <=> 2 H+ + Glycerol-3-phosphate + Palmitate in the cytosol. Lysophospholipase L2 (2-acylglycerophosphotidate, n-C16:0) (EC 3.1.1.5), encoded by SO_4733.
- Glycerol-3-phosphate + Myristoyl-ACP => ACP + 1-tetradecanoyl-sn-glycerol 3-phosphate in the cytosol. glycerol-3-phosphate acyltransferase (C14:0) (EC 2.3.1.15), encoded by SO_4602 or (SO_1290 and SO_2779).
- H+ + Myristoyl-ACP + 1-tetradecanoyl-sn-glycerol 3-phosphate => ACP + 1,2-ditetradecanoyl-sn-glycerol 3-phosphate in the cytosol. 1-tetradecanoyl-sn-glycerol 3-phosphate O-acyltransferase (n-C14:0) (EC 2.3.1.51), encoded by SO_0567 and SO_0194 and SO_0347.
- CTP + 1,2-ditetradecanoyl-sn-glycerol 3-phosphate <=> PPi + H+ + CDP-1,2-ditetradecanoylglycerol in the cytosol. CDP-diacylglycerol synthetase (n-C14:0) (EC 2.7.7.41), encoded by SO_1634.
- L-Serine + CDP-1,2-ditetradecanoylglycerol => CMP + 2 H+ + phosphatidylserine ditetradecanoyl in the cytosol. Phosphatidylserine syntase (n-C14:0) (EC 2.7.8.8), encoded by SO_2390 and SO_3575.
- 2 H+ + phosphatidylserine ditetradecanoyl <=> CO2 + phosphatidylethanolamine ditetradecanoyl in the cytosol. Phosphatidylserine decarboxylase (n-C14:0) (EC 4.1.1.65), encoded by SO_0590.
- Glycerol-3-phosphate + CDP-1,2-ditetradecanoylglycerol <=> CMP + Phosphatidylglycerophosphate ditetradecanoyl in the cytosol. Phosphatidylglycerol synthase (n-C14:0) (EC 2.7.8.5), encoded by SO_1862.
- H2O + Phosphatidylglycerophosphate ditetradecanoyl => Phosphate + H+ + Phosphatidylglycerol ditetradecanoyl in the cytosol. phosphatidylglycerol phosphate phosphatase (n-C14:0) (EC 3.1.3.27), encoded by SO_3463 or SO_4335.
- ATP + 1,2-Diacyl-sn-glycerol ditetradecanoyl <=> ADP + 1,2-ditetradecanoyl-sn-glycerol 3-phosphate in the cytosol. diacylglycerol kinase (n-C14:0) (EC 2.7.1.107), encoded by SO_2203.
- H2O + 1-tetradecanoyl-sn-glycerol 3-phosphate <=> H+ + Glycerol-3-phosphate + Myristic acid in the cytosol. Lysophospholipase L1 (2-acylglycerophosphotidate, n-C14:0) (periplasm) (EC 3.1.1.5), encoded by SO_4733.
- 2 H+ + Glycerol-3-phosphate + Octadecenoyl-ACP => ACP + 1-octadec-11-enoyl-sn-glycerol 3-phosphate in the cytosol. glycerol-3-phosphate acyltransferase (C18:1) (EC 2.3.1.15), encoded by SO_4602 or (SO_1290 and SO_2779).
- H+ + Octadecenoyl-ACP + 1-octadec-11-enoyl-sn-glycerol 3-phosphate => ACP + 1,2-dioctadec-11-enoyl-sn-glycerol 3-phosphate in the cytosol. 1-octadec-7-enoyl-sn-glycerol 3-phosphate O-acyltransferase (n-C18:1) (EC 2.3.1.51), encoded by SO_0567 and SO_0194 and SO_0347.
- ATP + 1,2-Diacyl-sn-glycerol dioctadec-11-enoyl <=> ADP + 1,2-dioctadec-11-enoyl-sn-glycerol 3-phosphate in the cytosol. diacylglycerol kinase (n-C18:1) (EC 2.7.1.107), encoded by SO_2203.
- CTP + 1,2-dioctadec-11-enoyl-sn-glycerol 3-phosphate <=> PPi + H+ + CDP-1,2-dioctadec-11-enoylglycerol in the cytosol. CDP-diacylglycerol synthetase (n-C18:1) (EC 2.7.7.41), encoded by SO_1634.
- L-Serine + CDP-1,2-dioctadec-11-enoylglycerol => CMP + 2 H+ + phosphatidylserine dioctadec-11-enoyl in the cytosol. Phosphatidylserine syntase (n-C18:1) (EC 2.7.8.8), encoded by SO_2390 and SO_3575.
- 2 H+ + phosphatidylserine dioctadec-11-enoyl <=> CO2 + phosphatidylethanolamine dioctadec-11-enoyl in the cytosol. Phosphatidylserine decarboxylase (n-C18:1) (EC 4.1.1.65), encoded by SO_0590.
- Glycerol-3-phosphate + CDP-1,2-ditetradec-7-enoylglycerol <=> CMP + Phosphatidylglycerophosphate ditetradec-7-enoyl in the cytosol. Phosphatidylglycerol synthase (n-C14:1) (EC 2.7.8.5), encoded by SO_1862.
- H2O + Phosphatidylglycerophosphate ditetradec-7-enoyl => Phosphate + H+ + Phosphatidylglycerol ditetradec-7-enoyl in the cytosol. phosphatidylglycerol phosphate phosphatase (n-C14:1) (EC 3.1.3.27), encoded by SO_3463 or SO_4335.
- H2O + 2-tetradecanoyl-sn-glycerol 3-phosphate <=> 2 H+ + Glycerol-3-phosphate + Myristic acid in the cytosol. Lysophospholipase L2 (2-acylglycerophosphotidate, n-C14:0) (EC 3.1.1.5), encoded by SO_4733.
- 2 H+ + Glycerol-3-phosphate + Tetradecenoyl-ACP => ACP + 1-tetradec-7-enoyl-sn-glycerol 3-phosphate in the cytosol. glycerol-3-phosphate acyltransferase (C14:1) (EC 2.3.1.15), encoded by SO_4602 or (SO_1290 and SO_2779).
- H2O + 1-tetradec-7-enoyl-sn-glycerol 3-phosphate => 2 H+ + Glycerol-3-phosphate + tetradecenoate in the cytosol. Lysophospholipase L1 (2-acylglycerophosphotidate, n-C14:1) (periplasm) (EC 3.1.1.5), encoded by SO_4733.
- 2 H+ + Glycerol-3-phosphate + Hexadecenoyl-ACP => ACP + 1-hexadec-9-enoyl-sn-glycerol 3-phosphate in the cytosol. glycerol-3-phosphate acyltransferase (C16:1) (EC 2.3.1.15), encoded by SO_4602 or (SO_1290 and SO_2779).
- H+ + Hexadecenoyl-ACP + 1-hexadec-9-enoyl-sn-glycerol 3-phosphate => ACP + 1,2-dihexadec-9-enoyl-sn-glycerol 3-phosphate in the cytosol. 1-hexadec-7-enoyl-sn-glycerol 3-phosphate O-acyltransferase (n-C16:1) (EC 2.3.1.51), encoded by SO_0567 and SO_0194 and SO_0347.
- CTP + 1,2-dihexadec-9-enoyl-sn-glycerol 3-phosphate <=> PPi + H+ + CDP-1,2-dihexadec-9-enoylglycerol in the cytosol. CDP-diacylglycerol synthetase (n-C16:1) (EC 2.7.7.41), encoded by SO_1634.
- L-Serine + CDP-1,2-dihexadec-9-enoylglycerol => CMP + 2 H+ + phosphatidylserine dihexadec-9-enoyl in the cytosol. Phosphatidylserine syntase (n-C16:1) (EC 2.7.8.8), encoded by SO_2390 and SO_3575.
- 2 H+ + phosphatidylserine dihexadec-9-enoyl <=> CO2 + phosphatidylethanolamine dihexadec-9enoyl in the cytosol. Phosphatidylserine decarboxylase (n-C16:1) (EC 4.1.1.65), encoded by SO_0590.
- Glycerol-3-phosphate + CDP-1,2-dihexadec-9-enoylglycerol <=> CMP + Phosphatidylglycerophosphate dihexadec-9-enoyl in the cytosol. Phosphatidylglycerol synthase (n-C16:1) (EC 2.7.8.5), encoded by SO_1862.
- H2O + Phosphatidylglycerophosphate dihexadec-9-enoyl => Phosphate + H+ + Phosphatidylglycerol dihexadec-9-enoyl in the cytosol. phosphatidylglycerol phosphate phosphatase (n-C16:1) (EC 3.1.3.27), encoded by SO_3463 or SO_4335.
- ATP + 1,2-Diacyl-sn-glycerol dihexadec-9-enoyl <=> ADP + 1,2-dihexadec-9-enoyl-sn-glycerol 3-phosphate in the cytosol. diacylglycerol kinase (n-C16:1) (EC 2.7.1.107), encoded by SO_2203.
- H2O + 1-hexadec-9-enoyl-sn-glycerol 3-phosphate <=> 2 H+ + Glycerol-3-phosphate + hexadecenoate in the cytosol. Lysophospholipase L1 (2-acylglycerophosphotidate, n-C16:1) (periplasm) (EC 3.1.1.5), encoded by SO_4733.
- 2 H+ + Glycerol-3-phosphate + Palmitoyl-ACP => ACP + 1-hexadecanoyl-sn-glycerol 3-phosphate in the cytosol. glycerol-3-phosphate acyltransferase (C16:0) (EC 2.3.1.15), encoded by SO_4602 or (SO_1290 and SO_2779).
- H+ + Palmitoyl-ACP + 1-hexadecanoyl-sn-glycerol 3-phosphate => ACP + 1,2-dihexadecanoyl-sn-glycerol 3-phosphate in the cytosol. 1-hexadecanoyl-sn-glycerol 3-phosphate O-acyltransferase (n-C16:0) (EC 2.3.1.51), encoded by SO_0567 and SO_0194 and SO_0347.
- ATP + 1,2-Diacyl-sn-glycerol dihexadecanoyl <=> ADP + 1,2-dihexadecanoyl-sn-glycerol 3-phosphate in the cytosol. diacylglycerol kinase (n-C16:0) (EC 2.7.1.107), encoded by SO_2203.
- CTP + 1,2-dihexadecanoyl-sn-glycerol 3-phosphate <=> PPi + H+ + CDP-1,2-dihexadecanoylglycerol in the cytosol. CDP-diacylglycerol synthetase (n-C16:0) (EC 2.7.7.41), encoded by SO_1634.
- L-Serine + CDP-1,2-dihexadecanoylglycerol => CMP + 2 H+ + phosphatidylserine dihexadecanoyl in the cytosol. Phosphatidylserine syntase (n-C16:0) (EC 2.7.8.8), encoded by SO_2390 and SO_3575.
- 2 H+ + phosphatidylserine dihexadecanoyl <=> CO2 + phosphatidylethanolamine dihexadecanoyl in the cytosol. Phosphatidylserine decarboxylase (n-C16:0) (EC 4.1.1.65), encoded by SO_0590.
- H2O + 1-Acyl-sn-glycero-3-phosphoglycerol hexadec-9-enoyl <=> H+ + Glycerophosphoglycerol + hexadecenoate in the cytosol. Lysophospholipase L1 (2-acylglycerophosphoglycerol, n-C16:1) (periplasm) (EC 3.1.1.5), encoded by SO_4733.
- H2O + Glycerophosphoglycerol => H+ + Glycerol-3-phosphate + Glycerol in the cytosol. Glycerophosphodiester phosphodiesterase (Glycerophosphoglycerol) (EC 3.1.4.46), encoded by SO_0587.
- H2O + 2-Acyl-sn-glycero-3-phosphoglycerol dodecanoyl <=> H+ + ddca + Glycerophosphoglycerol in the cytosol. Lysophospholipase L2 (2-acylglycerophosphoglycerol, n-C12:0) (EC 3.1.1.5), encoded by SO_4733.
- H2O + 1-Acyl-sn-glycero-3-phosphoethanolamine dodecanoyl <=> H+ + Glycerophosphoethanolamine + ddca in the cytosol. Lysophospholipase L1 (2-acylglycerophosphoethanolamine, n-C12:0) (periplasm) (EC 3.1.1.5), encoded by SO_4733.
- H2O + 2-Acyl-sn-glycero-3-phosphoethanolamine octadec-11-enoyl <=> H+ + Glycerophosphoethanolamine + octadecenoate in the cytosol. Lysophospholipase L2 (2-acylglycerophosphoethanolamine, n-C18:1) (EC 3.1.1.5), encoded by SO_4733.
- H2O + 2-Acyl-sn-glycero-3-phosphoethanolamine tetradecanoyl <=> H+ + Glycerophosphoethanolamine + Myristic acid in the cytosol. Lysophospholipase L2 (2-acylglycerophosphoethanolamine, n-C14:0) (EC 3.1.1.5), encoded by SO_4733.
- H2O + 2-Acyl-sn-glycero-3-phosphoethanolamine (n-C18:0) <=> H+ + Glycerophosphoethanolamine + ocdca in the cytosol. Lysophospholipase L2 (2-acylglycerophosphoethanolamine, n-C18:0) (EC 3.1.1.5), encoded by SO_4733.
- H2O + 1-Acyl-sn-glycero-3-phosphoethanolamine tetradecanoyl <=> H+ + Glycerophosphoethanolamine + Myristic acid in the cytosol. Lysophospholipase L1 (2-acylglycerophosphoethanolamine, n-C14:0) (periplasm) (EC 3.1.1.5), encoded by SO_4733.
- H2O + Glycerophosphoethanolamine => H+ + Glycerol-3-phosphate + Aminoethanol in the cytosol. sn-Glycero-3-phosphoethanolamine glycerophosphohydrolase (EC 3.1.4.2, 3.1.4.46), encoded by SO_0587.
- H2O + 1-Acyl-sn-glycero-3-phosphoethanolamine hexadecanoyl <=> H+ + Palmitate + Glycerophosphoethanolamine in the cytosol. Lysophospholipase L1 (2-acylglycerophosphoethanolamine, n-C16:0) (periplasm) (EC 3.1.1.5), encoded by SO_4733.
- H2O + 1-Acyl-sn-glycero-3-phosphoglycerol hexadecanoyl <=> H+ + Palmitate + Glycerophosphoglycerol in the cytosol. Lysophospholipase L1 (2-acylglycerophosphoglycerol, n-C16:0) (periplasm) (EC 3.1.1.5), encoded by SO_4733.
- H2O + 2-Acyl-sn-glycero-3-phosphoglycerol hexadecanoyl <=> H+ + Palmitate + Glycerophosphoglycerol in the cytosol. Lysophospholipase L2 (2-acylglycerophosphoglycerol, n-C16:0) (EC 3.1.1.5), encoded by SO_4733.
- H2O + 1-Acyl-sn-glycero-3-phosphoglycerol octadecanoyl <=> H+ + ocdca + Glycerophosphoglycerol in the cytosol. Lysophospholipase L1 (2-acylglycerophosphoglycerol, n-C18:0) (periplasm) (EC 3.1.1.5), encoded by SO_4733.
- H2O + 2-Acyl-sn-glycero-3-phosphoglycerol octadecanoyl <=> H+ + ocdca + Glycerophosphoglycerol in the cytosol. Lysophospholipase L2 (2-acylglycerophosphoglycerol, n-C18:0) (EC 3.1.1.5), encoded by SO_4733.
- H2O + 1-Acyl-sn-glycero-3-phosphoglycerol tetradec-7-enoyl <=> H+ + Glycerophosphoglycerol + tetradecenoate in the cytosol. Lysophospholipase L1 (2-acylglycerophosphoglycerol, n-C14:1) (periplasm) (EC 3.1.1.5), encoded by SO_4733.
- H2O + 2-Acyl-sn-glycero-3-phosphoglycerol tetradecanoyl <=> H+ + Glycerophosphoglycerol + Myristic acid in the cytosol. Lysophospholipase L2 (2-acylglycerophosphoglycerol, n-C14:0) (EC 3.1.1.5), encoded by SO_4733.
- H2O + 2-Acyl-sn-glycero-3-phosphoglycerol octadec-11-enoyl <=> H+ + Glycerophosphoglycerol + octadecenoate in the cytosol. Lysophospholipase L2 (2-acylglycerophosphoglycerol, n-C18:1) (EC 3.1.1.5), encoded by SO_4733.
- H2O + 1-Acyl-sn-glycero-3-phosphoglycerol dodecanoyl <=> H+ + ddca + Glycerophosphoglycerol in the cytosol. Lysophospholipase L1 (2-acylglycerophosphoglycerol, n-C12:0) (periplasm) (EC 3.1.1.5), encoded by SO_4733.
- H2O + 1-Acyl-sn-glycero-3-phosphoglycerol tetradecanoyl <=> H+ + Glycerophosphoglycerol + Myristic acid in the cytosol. Lysophospholipase L1 (2-acylglycerophosphoglycerol, n-C14:0) (periplasm) (EC 3.1.1.5), encoded by SO_4733.
- H2O + 1-Acyl-sn-glycero-3-phosphoglycerol octadec-11-enoyl <=> H+ + Glycerophosphoglycerol + octadecenoate in the cytosol. Lysophospholipase L1 (2-acylglycerophosphoglycerol, n-C18:1) (periplasm) (EC 3.1.1.5), encoded by SO_4733.
- H2O + 2-Acyl-sn-glycero-3-phosphoglycerol hexadec-9-enoyl <=> H+ + Glycerophosphoglycerol + hexadecenoate in the cytosol. Lysophospholipase L2 (2-acylglycerophosphoglycerol, n-C16:1) (EC 3.1.1.5), encoded by SO_4733.
- H2O + 2-Acyl-sn-glycero-3-phosphoethanolamine hexadec-9-enoyl <=> H+ + Glycerophosphoethanolamine + hexadecenoate in the cytosol. Lysophospholipase L2 (2-acylglycerophosphoethanolamine, n-C16:1) (EC 3.1.1.5), encoded by SO_4733.
- H2O + 1-Acyl-sn-glycero-3-phosphoethanolamine tetradec-7-enoyl <=> H+ + Glycerophosphoethanolamine + tetradecenoate in the cytosol. Lysophospholipase L1 (2-acylglycerophosphoethanolamine, n-C14:1) (periplasm) (EC 3.1.1.5), encoded by SO_4733.
- H+ + Tetradecenoyl-ACP + 1-tetradec-7-enoyl-sn-glycerol 3-phosphate => ACP + 1,2-ditetradec-7-enoyl-sn-glycerol 3-phosphate in the cytosol. 1-tetradec-7-enoyl-sn-glycerol 3-phosphate O-acyltransferase (n-C14:1) (EC 2.3.1.51), encoded by SO_0567 and SO_0194 and SO_0347.
- ATP + 1,2-Diacyl-sn-glycerol ditetradec-7-enoyl <=> ADP + 1,2-ditetradec-7-enoyl-sn-glycerol 3-phosphate in the cytosol. diacylglycerol kinase (n-C14:1) (EC 2.7.1.107), encoded by SO_2203.
- CTP + 1,2-ditetradec-7-enoyl-sn-glycerol 3-phosphate <=> PPi + H+ + CDP-1,2-ditetradec-7-enoylglycerol in the cytosol. CDP-diacylglycerol synthetase (n-C14:1) (EC 2.7.7.41), encoded by SO_1634.
- L-Serine + CDP-1,2-ditetradec-7-enoylglycerol => CMP + 2 H+ + phosphatidylserine ditetradec-7-enoyl in the cytosol. Phosphatidylserine syntase (n-C14:1) (EC 2.7.8.8), encoded by SO_2390 and SO_3575.
- 2 H+ + phosphatidylserine ditetradec-7-enoyl <=> CO2 + phosphatidylethanolamine ditetradec-7-enoyl in the cytosol. Phosphatidylserine decarboxylase (n-C14:1) (EC 4.1.1.65), encoded by SO_0590.
- 2 H+ + Octadecanoyl-ACP + 1-octadecanoyl-sn-glycerol 3-phosphate => ACP + 1,2-dioctadecanoyl-sn-glycerol 3-phosphate in the cytosol. 1-octadecanoyl-sn-glycerol 3-phosphate O-acyltransferase (n-C18:0) (EC 2.3.1.51), encoded by SO_0567 and SO_0194 and SO_0347.
- CTP + 1,2-dioctadecanoyl-sn-glycerol 3-phosphate <=> PPi + H+ + CDP-1,2-dioctadecanoylglycerol in the cytosol. CDP-diacylglycerol synthetase (n-C18:0) (EC 2.7.7.41), encoded by SO_1634.
- L-Serine + CDP-1,2-dioctadecanoylglycerol => CMP + 2 H+ + phosphatidylserine dioctadecanoyl in the cytosol. Phosphatidylserine syntase (n-C18:0) (EC 2.7.8.8), encoded by SO_2390 and SO_3575.
- 2 H+ + phosphatidylserine dioctadecanoyl <=> CO2 + phosphatidylethanolamine dioctadecanoyl in the cytosol. Phosphatidylserine decarboxylase (n-C18:0) (EC 4.1.1.65), encoded by SO_0590.
- ATP + 1,2-Diacyl-sn-glycerol dioctadecanoyl <=> ADP + 1,2-dioctadecanoyl-sn-glycerol 3-phosphate in the cytosol. diacylglycerol kinase (n-C18:0) (EC 2.7.1.107), encoded by SO_2203.
- H2O + Glycerophosphocholine => H+ + Glycerol-3-phosphate + Choline in the cytosol. sn-Glycero-3-phosphocholine glycerophosphohydrolase (EC 3.1.4.2, 3.1.4.46), encoded by SO_0587.
- H2O + 2-Acyl-sn-glycero-3-phosphoglycerol tetradec-7-enoyl => H+ + Glycerophosphoglycerol + tetradecenoate in the cytosol. Lysophospholipase L2 (2-acylglycerophosphoglycerol, n-C14:1) (EC 3.1.1.5), encoded by SO_4733.
- H2O + 2-Acyl-sn-glycero-3-phosphoethanolamine tetradec-7-enoyl => H+ + Glycerophosphoethanolamine + tetradecenoate in the cytosol. Lysophospholipase L2 (2-acylglycerophosphoethanolamine, n-C14:1) (EC 3.1.1.5), encoded by SO_4733.
- H2O + H+ + L-2-Lysophosphatidylethanolamine => Glycerophosphoethanolamine + ocdca in the cytosol. Lysophospholipase L1 (2-acylglycerophosphoethanolamine, n-C18:0) (periplasm) (EC 3.1.1.5), encoded by SO_4733.
- H2O + 2-tetradec-7-enoyl-sn-glycerol 3-phosphate => 2 H+ + Glycerol-3-phosphate + tetradecenoate in the cytosol. Lysophospholipase L2 (2-acylglycerophosphotidate, n-C14:1) (EC 3.1.1.5), encoded by SO_4733.

Genes: SO_4733, SO_0567, SO_0194, SO_0347, SO_2203, SO_1634, SO_2390, SO_3575, SO_0587, SO_0590, SO_3463, SO_4335, SO_0053, SO_4602, SO_1290, SO_2779, SO_1862, SO_0978

Subsystem: Glycerophospholipid metabolism